# Biosynthesis of amino acids - Bacillus cereus biovar anthracis CI
KEGG pathway bal01230
Organism: Bacillus cereus biovar anthracis CI (Prokaryotes > Bacteria > Bacilli > Bacillus)
Projected from a reference pathway through KEGG orthologs, so not all of it need apply to this organism.
Class: Pathway map

[Valine/isoleucine biosynthesis, pyruvate => valine / 2-oxobutanoate => isoleucine (module M00019, complete in this genome)]
(1) Pyruvate => (S)-2-Acetolactate. (S)-2-Acetolactate + CO2 <=> 2 Pyruvate (R00226, EC 2.2.1.6). Catalysed by acetolactate synthase I/II/III large subunit: alsS1 (BACI_c09110), alsS2 (BACI_c14360), ilvB'' (BACI_c18370); acetolactate synthase I/III small subunit: ilvH (BACI_c14370).
(2) (S)-2-Acetolactate <=> 3-Hydroxy-3-methyl-2-oxobutanoic acid (R05071, EC 1.1.1.86). Catalysed by ketol-acid reductoisomerase: ilvC1 (BACI_c14380), ilvC2 (BACI_c18380).
(3) 3-Hydroxy-3-methyl-2-oxobutanoic acid => (R)-2,3-Dihydroxy-3-methylbutanoate. (R)-2,3-Dihydroxy-3-methylbutanoate + NADP+ <=> 3-Hydroxy-3-methyl-2-oxobutanoic acid + NADPH + H+ (R04440, EC 1.1.1.86). Catalysed by ketol-acid reductoisomerase: ilvC1, ilvC2.
  Alternative to steps 2-3: (S)-2-Acetolactate => (R)-2,3-Dihydroxy-3-methylbutanoate. (R)-2,3-Dihydroxy-3-methylbutanoate + NADP+ <=> (S)-2-Acetolactate + NADPH + H+ (R04439, EC 1.1.1.86). Catalysed by ketol-acid reductoisomerase: ilvC1, ilvC2.
(4) (R)-2,3-Dihydroxy-3-methylbutanoate => 3-Methyl-2-oxobutanoic acid. (R)-2,3-Dihydroxy-3-methylbutanoate <=> 3-Methyl-2-oxobutanoic acid + H2O (R04441, EC 4.2.1.9). Catalysed by dihydroxy-acid dehydratase: ilvD (BACI_c18390).
(5) 3-Methyl-2-oxobutanoic acid <=> L-Valine. L-Valine + 2-Oxoglutarate <=> 3-Methyl-2-oxobutanoic acid + L-Glutamate (R01214, EC 2.6.1.42). Catalysed by branched-chain amino acid aminotransferase: ilvE1 (BACI_c14340), ilvE2 (BACI_c18350).
(6) New starting compound: 2-Oxobutanoate => (S)-2-Aceto-2-hydroxybutanoate. Pyruvate + 2-Oxobutanoate <=> (S)-2-Aceto-2-hydroxybutanoate + CO2 (R08648, EC 2.2.1.6). Catalysed by acetolactate synthase I/II/III large subunit: alsS1, alsS2, ilvB''; acetolactate synthase I/III small subunit: ilvH.
(7) (S)-2-Aceto-2-hydroxybutanoate <=> (R)-3-Hydroxy-3-methyl-2-oxopentanoate (R05069, EC 1.1.1.86). Catalysed by ketol-acid reductoisomerase: ilvC1, ilvC2.
(8) (R)-3-Hydroxy-3-methyl-2-oxopentanoate => (R)-2,3-Dihydroxy-3-methylpentanoate. (R)-2,3-Dihydroxy-3-methylpentanoate + NADP+ <=> (R)-3-Hydroxy-3-methyl-2-oxopentanoate + NADPH + H+ (R05068, EC 1.1.1.86). Catalysed by ketol-acid reductoisomerase: ilvC1, ilvC2.
(9) (R)-2,3-Dihydroxy-3-methylpentanoate => (S)-3-Methyl-2-oxopentanoic acid. (R)-2,3-Dihydroxy-3-methylpentanoate <=> (S)-3-Methyl-2-oxopentanoic acid + H2O (R05070, EC 4.2.1.9). Catalysed by dihydroxy-acid dehydratase: ilvD.
(10) (S)-3-Methyl-2-oxopentanoic acid <=> L-Isoleucine. L-Isoleucine + 2-Oxoglutarate <=> (S)-3-Methyl-2-oxopentanoic acid + L-Glutamate (R02199, EC 2.6.1.42). Catalysed by branched-chain amino acid aminotransferase: ilvE1, ilvE2.

[Lysine biosynthesis, acetyl-DAP pathway, aspartate => lysine (module M00525, complete in this genome)]
(1) L-Aspartate => 4-Phospho-L-aspartate. ATP + L-Aspartate <=> ADP + 4-Phospho-L-aspartate (R00480, EC 2.7.2.4). Catalysed by aspartate kinase: dapG1 (BACI_c18030), dapG2 (BACI_c37510).
(2) 4-Phospho-L-aspartate => L-Aspartate 4-semialdehyde. L-Aspartate 4-semialdehyde + Orthophosphate + NADP+ <=> 4-Phospho-L-aspartate + NADPH + H+ (R02291, EC 1.2.1.11). Catalysed by aspartate-semialdehyde dehydrogenase: asd1 (BACI_c23780), asd2 (BACI_c37520).
(3) L-Aspartate 4-semialdehyde => (2S,4S)-4-Hydroxy-2,3,4,5-tetrahydrodipicolinate. L-Aspartate 4-semialdehyde + Pyruvate <=> (2S,4S)-4-Hydroxy-2,3,4,5-tetrahydrodipicolinate + H2O (R10147, EC 4.3.3.7). Catalysed by 4-hydroxy-tetrahydrodipicolinate synthase: dapA1 (BACI_c27970), dapA2 (BACI_c37500).
(4) (2S,4S)-4-Hydroxy-2,3,4,5-tetrahydrodipicolinate => 2,3,4,5-Tetrahydrodipicolinate. 2,3,4,5-Tetrahydrodipicolinate + NAD+ + H2O <=> (2S,4S)-4-Hydroxy-2,3,4,5-tetrahydrodipicolinate + NADH + H+ (R04198, EC 1.17.1.8). Catalysed by 4-hydroxy-tetrahydrodipicolinate reductase: dapB1 (BACI_c15750). Alternatively: 2,3,4,5-Tetrahydrodipicolinate + NADP+ + H2O <=> (2S,4S)-4-Hydroxy-2,3,4,5-tetrahydrodipicolinate + NADPH + H+ (R04199, EC 1.17.1.8). Catalysed by 4-hydroxy-tetrahydrodipicolinate reductase: dapB1.
(5) 2,3,4,5-Tetrahydrodipicolinate => N-Acetyl-L-2-amino-6-oxopimelate. 2,3,4,5-Tetrahydrodipicolinate + Acetyl-CoA + H2O <=> N-Acetyl-L-2-amino-6-oxopimelate + CoA (R04364, EC 2.3.1.89). Catalysed by tetrahydrodipicolinate N-acetyltransferase: BACI_c39380.
(6) N-Acetyl-L-2-amino-6-oxopimelate => N6-Acetyl-LL-2,6-diaminoheptanedioate. N6-Acetyl-LL-2,6-diaminoheptanedioate + 2-Oxoglutarate <=> N-Acetyl-L-2-amino-6-oxopimelate + L-Glutamate (R04467, EC 2.6.1.-). Catalysed by aminotransferase: BACI_c39680.
(7) N6-Acetyl-LL-2,6-diaminoheptanedioate => LL-2,6-Diaminoheptanedioate. N6-Acetyl-LL-2,6-diaminoheptanedioate + H2O <=> Acetate + LL-2,6-Diaminoheptanedioate (R02733, EC 3.5.1.47). Catalysed by N-acetyldiaminopimelate deacetylase: BACI_c39370.
(8) LL-2,6-Diaminoheptanedioate <=> meso-2,6-Diaminoheptanedioate (R02735, EC 5.1.1.7). Catalysed by diaminopimelate epimerase: dapF (BACI_c49440).
(9) meso-2,6-Diaminoheptanedioate => L-Lysine. meso-2,6-Diaminoheptanedioate <=> L-Lysine + CO2 (R00451, EC 4.1.1.20). Catalysed by diaminopimelate decarboxylase: lysA (BACI_c14590).

[Methionine biosynthesis, aspartate => homoserine => methionine (module M00017, complete in this genome)]
(1) L-Aspartate => 4-Phospho-L-aspartate. Reaction R00480 (dapG1, dapG2), as in step 1 of module M00525.
(2) 4-Phospho-L-aspartate => L-Aspartate 4-semialdehyde. Reaction R02291 (asd1, asd2), as in step 2 of module M00525.
(3) L-Aspartate 4-semialdehyde => L-Homoserine. L-Homoserine + NAD+ <=> L-Aspartate 4-semialdehyde + NADH + H+ (R01773, EC 1.1.1.3). Catalysed by homoserine dehydrogenase: hom1 (BACI_c19420), hom2 (BACI_c25870), hom3 (BACI_c53990). Alternatively: L-Homoserine + NADP+ <=> L-Aspartate 4-semialdehyde + NADPH + H+ (R01775, EC 1.1.1.3). Catalysed by homoserine dehydrogenase: hom1, hom2, hom3.
(4) L-Homoserine => O-Succinyl-L-homoserine. Succinyl-CoA + L-Homoserine <=> CoA + O-Succinyl-L-homoserine (R01777, EC 2.3.1.46). Catalysed by homoserine O-acetyltransferase/O-succinyltransferase: metX (BACI_c47290); homoserine O-succinyltransferase/O-acetyltransferase: metA (BACI_c54000).
(5) O-Succinyl-L-homoserine => L-Cystathionine. O-Succinyl-L-homoserine + L-Cysteine <=> L-Cystathionine + Succinate (R03260, EC 2.5.1.48). Catalysed by cystathionine gamma-synthase: BACI_c42240.
(6) From the product of step 3: L-Homoserine => O-Phospho-L-homoserine. ATP + L-Homoserine <=> ADP + O-Phospho-L-homoserine (R01771, EC 2.7.1.39). Catalysed by homoserine kinase: thrB (BACI_c19440).
(7) O-Phospho-L-homoserine => L-Cystathionine. Reaction R13363. No gene is listed for this step.
(8) L-Cystathionine => L-Homocysteine. L-Cystathionine + H2O <=> L-Homocysteine + Ammonia + Pyruvate (R01286, EC 4.4.1.13). Catalysed by cysteine-S-conjugate beta-lyase: metC1 (BACI_c42250); cysteine-S-conjugate beta-lyase: BACI_c49130.
(9) L-Homocysteine => L-Methionine. 5-Methyltetrahydrofolate + L-Homocysteine <=> Tetrahydrofolate + L-Methionine (R00946, EC 2.1.1.13). Catalysed by 5-methyltetrahydrofolate--homocysteine methyltransferase: BACI_c42190; methionine synthase / methylenetetrahydrofolate reductase (NADH): metE2 (BACI_c42200). Alternatively: 5-Methyltetrahydropteroyltri-L-glutamate + L-Homocysteine <=> Tetrahydropteroyltri-L-glutamate + L-Methionine (R04405, EC 2.1.1.14). Catalysed by 5-methyltetrahydropteroyltriglutamate--homocysteine methyltransferase: metE1 (BACI_c39610).

[Histidine biosynthesis, PRPP => histidine (module M00026, complete in this genome)]
(1) 5-Phospho-alpha-D-ribose 1-diphosphate => 1-(5-Phospho-D-ribosyl)-ATP. 1-(5-Phospho-D-ribosyl)-ATP + Diphosphate <=> ATP + 5-Phospho-alpha-D-ribose 1-diphosphate (R01071, EC 2.4.2.17). Catalysed by ATP phosphoribosyltransferase: hisG (BACI_c14440); ATP phosphoribosyltransferase regulatory subunit: hisZ (BACI_c14430).
(2) 1-(5-Phospho-D-ribosyl)-ATP => Phosphoribosyl-AMP. 1-(5-Phospho-D-ribosyl)-ATP + H2O <=> Phosphoribosyl-AMP + Diphosphate (R04035, EC 3.6.1.31). Catalysed by phosphoribosyl-ATP pyrophosphohydrolase: hisE (BACI_c14510).
(3) Phosphoribosyl-AMP => 5-(5-Phospho-D-ribosylaminoformimino)-1-(5-phosphoribosyl)-imidazole-4-carboxamide. Phosphoribosyl-AMP + H2O <=> 5-(5-Phospho-D-ribosylaminoformimino)-1-(5-phosphoribosyl)-imidazole-4-carboxamide (R04037, EC 3.5.4.19). Catalysed by phosphoribosyl-AMP cyclohydrolase: hisI (BACI_c14500).
(4) 5-(5-Phospho-D-ribosylaminoformimino)-1-(5-phosphoribosyl)-imidazole-4-carboxamide <=> N-(5'-Phospho-D-1'-ribulosylformimino)-5-amino-1-(5''-phospho-D-ribosyl)-4-imidazolecarboxamide (R04640, EC 5.3.1.16). Catalysed by phosphoribosylformimino-5-aminoimidazole carboxamide ribotide isomerase: hisA (BACI_c14480).
(5) N-(5'-Phospho-D-1'-ribulosylformimino)-5-amino-1-(5''-phospho-D-ribosyl)-4-imidazolecarboxamide => D-erythro-1-(Imidazol-4-yl)glycerol 3-phosphate. N-(5'-Phospho-D-1'-ribulosylformimino)-5-amino-1-(5''-phospho-D-ribosyl)-4-imidazolecarboxamide + L-Glutamine <=> D-erythro-1-(Imidazol-4-yl)glycerol 3-phosphate + 1-(5'-Phosphoribosyl)-5-amino-4-imidazolecarboxamide + L-Glutamate (R04558, EC 4.3.2.10). Catalysed by imidazole glycerol-phosphate synthase subunit HisF: hisF (BACI_c14490); imidazole glycerol-phosphate synthase subunit HisH: hisH (BACI_c14470).
(6) D-erythro-1-(Imidazol-4-yl)glycerol 3-phosphate => 3-(Imidazol-4-yl)-2-oxopropyl phosphate. D-erythro-1-(Imidazol-4-yl)glycerol 3-phosphate <=> 3-(Imidazol-4-yl)-2-oxopropyl phosphate + H2O (R03457, EC 4.2.1.19). Catalysed by imidazoleglycerol-phosphate dehydratase: hisB (BACI_c14460).
(7) 3-(Imidazol-4-yl)-2-oxopropyl phosphate => L-Histidinol phosphate. L-Histidinol phosphate + 2-Oxoglutarate <=> 3-(Imidazol-4-yl)-2-oxopropyl phosphate + L-Glutamate (R03243, EC 2.6.1.9). Catalysed by histidinol-phosphate aminotransferase: hisC1 (BACI_c15610), hisC2 (BACI_c29100).
(8) L-Histidinol phosphate => L-Histidinol. L-Histidinol phosphate + H2O <=> L-Histidinol + Orthophosphate (R03013, EC 3.1.3.15). Catalysed by histidinol-phosphatase (PHP family): hisK (BACI_c14520).
(9) L-Histidinol => L-Histidinal. L-Histidinol + NAD+ <=> L-Histidinal + NADH + H+ (R03012, EC 1.1.1.23). Catalysed by histidinol dehydrogenase: hisD (BACI_c14450).
(10) L-Histidinal => L-Histidine. L-Histidinal + H2O + NAD+ <=> L-Histidine + NADH + H+ (R01163, EC 1.1.1.23). Catalysed by histidinol dehydrogenase: hisD.

[Shikimate pathway, phosphoenolpyruvate + erythrose-4P => chorismate (module M00022, complete in this genome)]
(1) Phosphoenolpyruvate + D-Erythrose 4-phosphate => 2-Dehydro-3-deoxy-D-arabino-heptonate 7-phosphate. Phosphoenolpyruvate + D-Erythrose 4-phosphate + H2O <=> 2-Dehydro-3-deoxy-D-arabino-heptonate 7-phosphate + Orthophosphate (R01826, EC 2.5.1.54). Catalysed by 3-deoxy-7-phosphoheptulonate synthase / chorismate mutase: aroA2 (BACI_c29130).
(2) 2-Dehydro-3-deoxy-D-arabino-heptonate 7-phosphate => 3-Dehydroquinate. 2-Dehydro-3-deoxy-D-arabino-heptonate 7-phosphate <=> 3-Dehydroquinate + Orthophosphate (R03083, EC 4.2.3.4). Catalysed by 3-dehydroquinate synthase: aroB (BACI_c15600).
(3) 3-Dehydroquinate => 3-Dehydroshikimate. 3-Dehydroquinate <=> 3-Dehydroshikimate + H2O (R03084, EC 4.2.1.10). Catalysed by 3-dehydroquinate dehydratase II: BACI_c41660.
(4) 3-Dehydroshikimate => Shikimate. Shikimate + NADP+ <=> 3-Dehydroshikimate + NADPH + H+ (R02413, EC 1.1.1.25). Catalysed by shikimate dehydrogenase: aroE (BACI_c43030).
(5) Shikimate => Shikimate 3-phosphate. ATP + Shikimate <=> ADP + Shikimate 3-phosphate (R02412, EC 2.7.1.71). Catalysed by shikimate kinase: aroK (BACI_c42000).
(6) Shikimate 3-phosphate => 5-O-(1-Carboxyvinyl)-3-phosphoshikimate. Phosphoenolpyruvate + Shikimate 3-phosphate <=> Orthophosphate + 5-O-(1-Carboxyvinyl)-3-phosphoshikimate (R03460, EC 2.5.1.19). Catalysed by 3-phosphoshikimate 1-carboxyvinyltransferase: aroA1 (BACI_c29080).
(7) 5-O-(1-Carboxyvinyl)-3-phosphoshikimate => Chorismate. 5-O-(1-Carboxyvinyl)-3-phosphoshikimate <=> Chorismate + Orthophosphate (R01714, EC 4.2.3.5). Catalysed by chorismate synthase: aroC (BACI_c15590), aroF (BACI_c29110).

[Glycolysis, core module involving three-carbon compounds (module M00002, complete in this genome)]
(1) Glycerone phosphate <=> D-Glyceraldehyde 3-phosphate. D-Glyceraldehyde 3-phosphate <=> Glycerone phosphate (R01015, EC 5.3.1.1). Catalysed by triosephosphate isomerase (TIM): tpiA (BACI_c51190).
(2) D-Glyceraldehyde 3-phosphate <=> 3-Phospho-D-glyceroyl phosphate. D-Glyceraldehyde 3-phosphate + Orthophosphate + NAD+ <=> 3-Phospho-D-glyceroyl phosphate + NADH + H+ (R01061, EC 1.2.1.12, 1.2.1.59). Catalysed by glyceraldehyde 3-phosphate dehydrogenase (phosphorylating): gap (BACI_c51210); glyceraldehyde-3-phosphate dehydrogenase (NAD(P)+) (phosphorylating): BACI_c45760. Alternatively: D-Glyceraldehyde 3-phosphate + Orthophosphate + NADP+ <=> 3-Phospho-D-glyceroyl phosphate + NADPH + H+ (R01063, EC 1.2.1.59). Catalysed by glyceraldehyde-3-phosphate dehydrogenase (NAD(P)+) (phosphorylating): BACI_c45760.
(3) 3-Phospho-D-glyceroyl phosphate <=> 3-Phospho-D-glycerate. ATP + 3-Phospho-D-glycerate <=> ADP + 3-Phospho-D-glyceroyl phosphate (R01512, EC 2.7.2.3). Catalysed by phosphoglycerate kinase: pgk (BACI_c51200).
(4) 3-Phospho-D-glycerate <=> 2-Phospho-D-glycerate. 2-Phospho-D-glycerate <=> 3-Phospho-D-glycerate (R01518, EC 5.4.2.11, 5.4.2.12). Catalysed by 2,3-bisphosphoglycerate-dependent phosphoglycerate mutase: BACI_c17470, BACI_c20370, gpm1 (BACI_c24600), pgm2 (BACI_c36960), BACI_c49760; 2,3-bisphosphoglycerate-independent phosphoglycerate mutase: gpm2 (BACI_c51180).
(5) 2-Phospho-D-glycerate <=> Phosphoenolpyruvate. 2-Phospho-D-glycerate <=> Phosphoenolpyruvate + H2O (R00658, EC 4.2.1.11). Catalysed by enolase 1/2/3: eno (BACI_c51170).
(6) Phosphoenolpyruvate => Pyruvate. ATP + Pyruvate <=> ADP + Phosphoenolpyruvate (R00200, EC 2.7.1.40). Catalysed by pyruvate kinase: pykA1 (BACI_c32800), pykA2 (BACI_c45900).

[Tryptophan biosynthesis, chorismate => tryptophan (module M00023, complete in this genome)]
(1) Chorismate => Anthranilate. Chorismate + Ammonia <=> Anthranilate + Pyruvate + H2O (R00985, EC 4.1.3.27). Catalysed by anthranilate synthase component I: trpE (BACI_c12740); anthranilate synthase component II: pabA2 (BACI_c12750). Alternatively: Chorismate + L-Glutamine <=> Anthranilate + Pyruvate + L-Glutamate (R00986, EC 4.1.3.27). Catalysed by anthranilate synthase component I: trpE; anthranilate synthase component II: pabA2.
(2) Anthranilate => N-(5-Phospho-D-ribosyl)anthranilate. N-(5-Phospho-D-ribosyl)anthranilate + Diphosphate <=> Anthranilate + 5-Phospho-alpha-D-ribose 1-diphosphate (R01073, EC 2.4.2.18). Catalysed by anthranilate phosphoribosyltransferase: trpD (BACI_c12760).
(3) N-(5-Phospho-D-ribosyl)anthranilate <=> 1-(2-Carboxyphenylamino)-1-deoxy-D-ribulose 5-phosphate (R03509, EC 5.3.1.24). Catalysed by phosphoribosylanthranilate isomerase: trpF (BACI_c12780).
(4) 1-(2-Carboxyphenylamino)-1-deoxy-D-ribulose 5-phosphate => Indoleglycerol phosphate. 1-(2-Carboxyphenylamino)-1-deoxy-D-ribulose 5-phosphate <=> Indoleglycerol phosphate + CO2 + H2O (R03508, EC 4.1.1.48). Catalysed by indole-3-glycerol phosphate synthase: trpC (BACI_c12770).
(5) Indoleglycerol phosphate => L-Tryptophan. L-Serine + Indoleglycerol phosphate <=> L-Tryptophan + D-Glyceraldehyde 3-phosphate + H2O (R02722, EC 4.2.1.20). Catalysed by tryptophan synthase alpha chain: trpA (BACI_c12800); tryptophan synthase beta chain: trpB (BACI_c12790).

[Ornithine biosynthesis, glutamate => ornithine (module M00028, complete in this genome)]
(1) L-Glutamate => N-Acetyl-L-glutamate. Acetyl-CoA + L-Glutamate <=> CoA + N-Acetyl-L-glutamate (R00259, EC 2.3.1.1). Catalysed by amino-acid N-acetyltransferase: BACI_c08680; glutamate N-acetyltransferase / amino-acid N-acetyltransferase: argJ (BACI_c41020).
(2) N-Acetyl-L-glutamate => N-Acetyl-L-glutamate 5-phosphate. ATP + N-Acetyl-L-glutamate <=> ADP + N-Acetyl-L-glutamate 5-phosphate (R02649, EC 2.7.2.8). Catalysed by acetylglutamate kinase: argB (BACI_c41010).
(3) N-Acetyl-L-glutamate 5-phosphate => N-Acetyl-L-glutamate 5-semialdehyde. N-Acetyl-L-glutamate 5-semialdehyde + Orthophosphate + NADP+ <=> N-Acetyl-L-glutamate 5-phosphate + NADPH + H+ (R03443, EC 1.2.1.38). Catalysed by N-acetyl-gamma-glutamyl-phosphate reductase: argC (BACI_c41030).
(4) N-Acetyl-L-glutamate 5-semialdehyde => N-Acetylornithine. N-Acetylornithine + 2-Oxoglutarate <=> N-Acetyl-L-glutamate 5-semialdehyde + L-Glutamate (R02283, EC 2.6.1.11). Catalysed by acetylornithine/N-succinyldiaminopimelate aminotransferase: argD1 (BACI_c29800), argD2 (BACI_c41000).
(5) N-Acetylornithine => L-Ornithine. N-Acetylornithine + H2O <=> Acetate + L-Ornithine (R00669, EC 3.5.1.16). Catalysed by acetylornithine deacetylase: argE2 (BACI_c22580). Alternatively: N-Acetylornithine + L-Glutamate <=> L-Ornithine + N-Acetyl-L-glutamate (R02282, EC 2.3.1.35). Catalysed by glutamate N-acetyltransferase / amino-acid N-acetyltransferase: argJ.

[Cysteine biosynthesis, methionine => cysteine (module M00609, complete in this genome)]
(1) L-Methionine => S-Adenosyl-L-methionine. Orthophosphate + Diphosphate + S-Adenosyl-L-methionine <=> ATP + L-Methionine + H2O (R00177, EC 2.5.1.6). Catalysed by S-adenosylmethionine synthetase: metK (BACI_c47650).
(2) S-Adenosyl-L-methionine <=> S-Adenosyl-L-homocysteine (R10404, EC 2.1.1.-). Catalysed by putative AdoMet-dependent methyltransferase: BACI_c43610.
(3) S-Adenosyl-L-homocysteine => S-Ribosyl-L-homocysteine. S-Adenosyl-L-homocysteine + H2O <=> S-Ribosyl-L-homocysteine + Adenine (R00194, EC 3.2.2.9). Catalysed by adenosylhomocysteine nucleosidase: pfs1 (BACI_c25340), pfs2' (BACI_c28330), mtnA (BACI_c43600).
(4) S-Ribosyl-L-homocysteine => L-Homocysteine. S-Ribosyl-L-homocysteine <=> (S)-4,5-Dihydroxypentane-2,3-dione + L-Homocysteine (R01291, EC 4.4.1.21). Catalysed by S-ribosylhomocysteine lyase: luxS (BACI_c47910).
(5) L-Homocysteine => L-Cystathionine. O-Acetyl-L-serine + L-Homocysteine <=> L-Cystathionine + Acetate (R10305, EC 2.5.1.134). Catalysed by cystathionine beta-synthase (O-acetyl-L-serine): cysM (BACI_c43590).
(6) L-Cystathionine => L-Cysteine. L-Cystathionine + H2O <=> L-Cysteine + Ammonia + 2-Oxobutanoate (R01001, EC 4.4.1.1). Catalysed by cystathionine gamma-lyase / homocysteine desulfhydrase: metC2 (BACI_c43580).

[Pentose phosphate pathway, non-oxidative phase, fructose-6P => ribose-5P (module M00007, complete in this genome)]
(1) D-Fructose 6-phosphate + D-Glyceraldehyde 3-phosphate <=> D-Erythrose 4-phosphate + D-Xylulose 5-phosphate (R01067, EC 2.2.1.1). Catalysed by transketolase: BACI_c33340, tkt (BACI_c36320).
(2) D-Erythrose 4-phosphate + D-Fructose 6-phosphate <=> Sedoheptulose 7-phosphate + D-Glyceraldehyde 3-phosphate. Sedoheptulose 7-phosphate + D-Glyceraldehyde 3-phosphate <=> D-Erythrose 4-phosphate + D-Fructose 6-phosphate (R08575, EC 2.2.1.2). Catalysed by transaldolase: tal (BACI_c06800), BACI_c33320.
(3) Sedoheptulose 7-phosphate + D-Glyceraldehyde 3-phosphate <=> D-Ribose 5-phosphate + D-Xylulose 5-phosphate (R01641, EC 2.2.1.1). Catalysed by transketolase: BACI_c33340, tkt.
(4) D-Xylulose 5-phosphate <=> D-Ribulose 5-phosphate. D-Ribulose 5-phosphate <=> D-Xylulose 5-phosphate (R01529, EC 5.1.3.1). Catalysed by ribulose-phosphate 3-epimerase: rpe (BACI_c38130).
(5) D-Ribulose 5-phosphate <=> D-Ribose 5-phosphate. D-Ribose 5-phosphate <=> D-Ribulose 5-phosphate (R01056, EC 5.3.1.6). Catalysed by ribose 5-phosphate isomerase A: rpiA (BACI_c27550); ribose 5-phosphate isomerase B: rpi (BACI_c53120).

[Citrate cycle, first carbon oxidation, oxaloacetate => 2-oxoglutarate (module M00010, complete in this genome)]
(1) Oxaloacetate + Acetyl-CoA => Citrate. Citrate + CoA <=> Acetyl-CoA + H2O + Oxaloacetate (R00351, EC 2.3.3.1, 2.3.3.5). Catalysed by citrate synthase: mmgD (BACI_c22960), citZ (BACI_c45860).
(2) Citrate => Isocitrate. Citrate <=> cis-Aconitate + H2O (R01325, EC 4.2.1.3). Catalysed by aconitate hydratase A / 2-methylisocitrate dehydratase: BACI_c35610. Then: Isocitrate <=> cis-Aconitate + H2O (R01900, EC 4.2.1.3). Catalysed by aconitate hydratase A / 2-methylisocitrate dehydratase: BACI_c35610. Alternatively: Citrate <=> Isocitrate (R01324, EC 4.2.1.3). Catalysed by aconitate hydratase A / 2-methylisocitrate dehydratase: BACI_c35610.
(3) Isocitrate => 2-Oxoglutarate. Isocitrate + NADP+ <=> Oxalosuccinate + NADPH + H+ (R01899, EC 1.1.1.42). Catalysed by isocitrate dehydrogenase: citC (BACI_c45850). Then: Oxalosuccinate <=> 2-Oxoglutarate + CO2 (R00268, EC 1.1.1.42). Catalysed by isocitrate dehydrogenase: citC. Alternatively: Isocitrate + NADP+ <=> 2-Oxoglutarate + CO2 + NADPH + H+ (R00267, EC 1.1.1.42). Catalysed by isocitrate dehydrogenase: citC.

[Proline biosynthesis, glutamate => proline (module M00015, complete in this genome)]
(1) L-Glutamate => L-Glutamyl 5-phosphate. ATP + L-Glutamate <=> ADP + L-Glutamyl 5-phosphate (R00239, EC 2.7.2.11). Catalysed by glutamate 5-kinase: proB (BACI_c29470).
(2) L-Glutamyl 5-phosphate => L-Glutamate 5-semialdehyde. L-Glutamate 5-semialdehyde + Orthophosphate + NADP+ <=> L-Glutamyl 5-phosphate + NADPH + H+ (R03313, EC 1.2.1.41). Catalysed by glutamate-5-semialdehyde dehydrogenase: proA (BACI_c29460).
(3) L-Glutamate 5-semialdehyde => (S)-1-Pyrroline-5-carboxylate. L-Glutamate 5-semialdehyde <=> (S)-1-Pyrroline-5-carboxylate + H2O (R03314). Non-enzymatic.
(4) (S)-1-Pyrroline-5-carboxylate => L-Proline. L-Proline + NADP+ <=> (S)-1-Pyrroline-5-carboxylate + NADPH + H+ (R01251, EC 1.5.1.2). Catalysed by pyrroline-5-carboxylate reductase: proC1 (BACI_c02370), proC2 (BACI_c29490), proC3 (BACI_c30840), proC4 (BACI_c41070).

[Arginine biosynthesis, ornithine => arginine (module M00844, complete in this genome)]
(1) Carbamoyl phosphate + L-Ornithine => L-Citrulline. Carbamoyl phosphate + L-Ornithine <=> Orthophosphate + L-Citrulline (R01398, EC 2.1.3.3). Catalysed by ornithine carbamoyltransferase: argF (BACI_c40990).
(2) L-Citrulline + L-Aspartate => N-(L-Arginino)succinate. ATP + L-Citrulline + L-Aspartate <=> AMP + Diphosphate + N-(L-Arginino)succinate (R01954, EC 6.3.4.5). Catalysed by argininosuccinate synthase: argG (BACI_c46260).
(3) N-(L-Arginino)succinate => L-Arginine + Fumarate. N-(L-Arginino)succinate <=> Fumarate + L-Arginine (R01086, EC 4.3.2.1). Catalysed by argininosuccinate lyase: argH1 (BACI_c34930), argH2 (BACI_c46250).

[Cysteine biosynthesis, serine => cysteine (module M00021, complete in this genome)]
(1) L-Serine => O-Acetyl-L-serine. L-Serine + Acetyl-CoA <=> O-Acetyl-L-serine + CoA (R00586, EC 2.3.1.30). Catalysed by serine O-acetyltransferase: cysE (BACI_c01150).
(2) O-Acetyl-L-serine + Hydrogen sulfide => L-Cysteine. O-Acetyl-L-serine + Hydrogen sulfide <=> L-Cysteine + Acetate (R00897, EC 2.5.1.47). Catalysed by cysteine synthase: cysK1 (BACI_c00790), cysK2 (BACI_c18210).

[Lysine biosynthesis, succinyl-DAP pathway, aspartate => lysine (module M00016, partly present)]
(1) L-Aspartate => 4-Phospho-L-aspartate. Reaction R00480 (dapG1, dapG2), as in step 1 of module M00525.
(2) 4-Phospho-L-aspartate => L-Aspartate 4-semialdehyde. Reaction R02291 (asd1, asd2), as in step 2 of module M00525.
(3) L-Aspartate 4-semialdehyde => (2S,4S)-4-Hydroxy-2,3,4,5-tetrahydrodipicolinate. Reaction R10147 (dapA1, dapA2), as in step 3 of module M00525.
(4) (2S,4S)-4-Hydroxy-2,3,4,5-tetrahydrodipicolinate => 2,3,4,5-Tetrahydrodipicolinate. Reaction R04198 (dapB1), as in step 4 of module M00525. Alternatively: Reaction R04199 (dapB1), as in step 4 of module M00525.
(5) 2,3,4,5-Tetrahydrodipicolinate => N-Succinyl-2-L-amino-6-oxoheptanedioate. Reaction R04365. No gene is listed for this step.
(6) N-Succinyl-2-L-amino-6-oxoheptanedioate => N-Succinyl-LL-2,6-diaminoheptanedioate. N-Succinyl-LL-2,6-diaminoheptanedioate + 2-Oxoglutarate <=> N-Succinyl-2-L-amino-6-oxoheptanedioate + L-Glutamate (R04475, EC 2.6.1.17). Catalysed by acetylornithine/N-succinyldiaminopimelate aminotransferase: argD1, argD2.
(7) N-Succinyl-LL-2,6-diaminoheptanedioate => LL-2,6-Diaminoheptanedioate. N-Succinyl-LL-2,6-diaminoheptanedioate + H2O <=> Succinate + LL-2,6-Diaminoheptanedioate (R02734, EC 3.5.1.18). Catalysed by succinyl-diaminopimelate desuccinylase: BACI_c47010.
(8) LL-2,6-Diaminoheptanedioate => meso-2,6-Diaminoheptanedioate. Reaction R02735 (dapF), as in step 8 of module M00525.
(9) meso-2,6-Diaminoheptanedioate => L-Lysine. Reaction R00451 (lysA), as in step 9 of module M00525.

[Isoleucine biosynthesis, pyruvate => 2-oxobutanoate (module M00535, partly present)]
(1) Pyruvate => (R)-2-Methylmalate. Reaction R07399. No gene is listed for this step.
(2) (R)-2-Methylmalate => 2-Methylmaleate. (R)-2-Methylmalate <=> 2-Methylmaleate + H2O (R03896, EC 4.2.1.35). Catalysed by 3-isopropylmalate/(R)-2-methylmalate dehydratase large subunit: leuC (BACI_c14410); 3-isopropylmalate/(R)-2-methylmalate dehydratase small subunit: leuD (BACI_c14420).
(3) 2-Methylmaleate => D-erythro-3-Methylmalate. 2-Methylmaleate + H2O <=> D-erythro-3-Methylmalate (R03898, EC 4.2.1.35). Catalysed by 3-isopropylmalate/(R)-2-methylmalate dehydratase large subunit: leuC; 3-isopropylmalate/(R)-2-methylmalate dehydratase small subunit: leuD.
(4) D-erythro-3-Methylmalate => 2-Oxobutanoate. 2-Oxobutanoate + CO2 + NADH + H+ <=> D-erythro-3-Methylmalate + NAD+ (R00994, EC 1.1.1.85). Catalysed by 3-isopropylmalate dehydrogenase: leuB (BACI_c14400).

[Serine biosynthesis, glycerate-3P => serine (module M00020, partly present)]
(1) 3-Phospho-D-glycerate <=> 3-Phosphonooxypyruvate. 3-Phospho-D-glycerate + NAD+ <=> 3-Phosphonooxypyruvate + NADH + H+ (R01513, EC 1.1.1.95). Catalysed by D-3-phosphoglycerate dehydrogenase / 2-oxoglutarate reductase: BACI_c32170.
(2) 3-Phosphonooxypyruvate <=> O-Phospho-L-serine. O-Phospho-L-serine + 2-Oxoglutarate <=> 3-Phosphonooxypyruvate + L-Glutamate (R04173, EC 2.6.1.52). Catalysed by phosphoserine aminotransferase: BACI_c32180.
(3) O-Phospho-L-serine => L-Serine. Reaction R00582. No gene is listed for this step.

[Formaldehyde assimilation, ribulose monophosphate pathway (module M00345, partly present)]
(1) D-Ribulose 5-phosphate + Formaldehyde <=> D-arabino-Hex-3-ulose 6-phosphate. Reaction R05338. No gene is listed for this step.
(2) D-arabino-Hex-3-ulose 6-phosphate <=> D-Fructose 6-phosphate. Reaction R05339. No gene is listed for this step.
(3) D-Fructose 6-phosphate <=> D-Fructose 1,6-bisphosphate. ATP + D-Fructose 6-phosphate <=> ADP + D-Fructose 1,6-bisphosphate (R00756, EC 2.7.1.11). Catalysed by 6-phosphofructokinase 1: pfkA (BACI_c45910).
(4) D-Fructose 1,6-bisphosphate <=> D-Glyceraldehyde 3-phosphate. D-Fructose 1,6-bisphosphate <=> Glycerone phosphate + D-Glyceraldehyde 3-phosphate (R01068, EC 4.1.2.13). Catalysed by fructose-bisphosphate aldolase, class II: fbaA (BACI_c24850), BACI_c53300.

[Further reactions]
  N-Acetyl-L-citrulline => L-Citrulline. N-Acetyl-L-citrulline + H2O <=> Acetate + L-Citrulline (R09107, EC 3.5.1.16). Catalysed by acetylornithine deacetylase: argE2.
  2,3,4,5-Tetrahydrodipicolinate => LL-2,6-Diaminoheptanedioate. LL-2,6-Diaminoheptanedioate + 2-Oxoglutarate <=> 2,3,4,5-Tetrahydrodipicolinate + L-Glutamate + H2O (R07613, EC 2.6.1.83). Catalysed by LL-diaminopimelate aminotransferase: aspB2 (BACI_c28640).
  L-Threonine => 2-Oxobutanoate. L-Threonine <=> 2-Oxobutanoate + Ammonia (R00996, EC 4.3.1.19). Catalysed by threonine dehydratase: ilvA (BACI_c18400), tdcB (BACI_c24110).
  L-Arginine => L-Ornithine + Urea. L-Arginine + H2O <=> L-Ornithine + Urea (R00551, EC 3.5.3.1). Catalysed by arginase: rocF (BACI_c01930).
  O-Phospho-L-homoserine => L-Threonine. O-Phospho-L-homoserine + H2O <=> L-Threonine + Orthophosphate (R01466, EC 4.2.3.1). Catalysed by threonine synthase: thrC (BACI_c19430).
  Chorismate <=> Prephenate (R01715, EC 5.4.99.5). Catalysed by 3-deoxy-7-phosphoheptulonate synthase / chorismate mutase: aroA2.
  Prephenate => Phenylpyruvate. Prephenate <=> Phenylpyruvate + H2O + CO2 (R01373, EC 4.2.1.51). Catalysed by prephenate dehydratase: pheA (BACI_c44210).
  Phenylpyruvate => L-Phenylalanine. L-Phenylalanine + 2-Oxoglutarate <=> Phenylpyruvate + L-Glutamate (R00694, EC 2.6.1.1, 2.6.1.9). Catalysed by aspartate aminotransferase: aspB1 (BACI_c15880); histidinol-phosphate aminotransferase: hisC1, hisC2.
  Prephenate => 3-(4-Hydroxyphenyl)pyruvate. Prephenate + NAD+ <=> 3-(4-Hydroxyphenyl)pyruvate + CO2 + NADH + H+ (R01728, EC 1.3.1.12). Catalysed by prephenate dehydrogenase: tyrA (BACI_c29090).
  3-(4-Hydroxyphenyl)pyruvate => L-Tyrosine. L-Tyrosine + 2-Oxoglutarate <=> 3-(4-Hydroxyphenyl)pyruvate + L-Glutamate (R00734, EC 2.6.1.1, 2.6.1.9). Catalysed by aspartate aminotransferase: aspB1; histidinol-phosphate aminotransferase: hisC1, hisC2.
  L-Arogenate => L-Phenylalanine. L-Arogenate <=> L-Phenylalanine + H2O + CO2 (R00691, EC 4.2.1.51). Catalysed by prephenate dehydratase: pheA.
  D-Ribose 5-phosphate => 5-Phospho-alpha-D-ribose 1-diphosphate. ATP + D-Ribose 5-phosphate <=> AMP + 5-Phospho-alpha-D-ribose 1-diphosphate (R01049, EC 2.7.6.1). Catalysed by ribose-phosphate pyrophosphokinase: prs (BACI_c00570).
  Pyruvate => Oxaloacetate. ATP + Pyruvate + HCO3- <=> ADP + Orthophosphate + Oxaloacetate (R00344, EC 6.4.1.1). Catalysed by pyruvate carboxylase: pyc (BACI_c39040).
  3-Methyl-2-oxobutanoic acid => alpha-Isopropylmalate. alpha-Isopropylmalate + CoA <=> Acetyl-CoA + 3-Methyl-2-oxobutanoic acid + H2O (R01213, EC 2.3.3.13). Catalysed by 2-isopropylmalate synthase: lepA2 (BACI_c14390).
  alpha-Isopropylmalate => (2R,3S)-3-Isopropylmalate. (2R,3S)-3-Isopropylmalate <=> alpha-Isopropylmalate (R10170, EC 4.2.1.33). Catalysed by 3-isopropylmalate/(R)-2-methylmalate dehydratase large subunit: leuC; 3-isopropylmalate/(R)-2-methylmalate dehydratase small subunit: leuD.
  (2R,3S)-3-Isopropylmalate => 4-Methyl-2-oxopentanoate. (2R,3S)-3-Isopropylmalate + NAD+ <=> 4-Methyl-2-oxopentanoate + CO2 + NADH + H+ (R10052, EC 1.1.1.85). Catalysed by 3-isopropylmalate dehydrogenase: leuB.
  L-Aspartate <=> Oxaloacetate. L-Aspartate + 2-Oxoglutarate <=> Oxaloacetate + L-Glutamate (R00355, EC 2.6.1.1). Catalysed by aspartate aminotransferase: aspB1.
  L-Aspartate => L-Asparagine. ATP + L-Aspartate + Ammonia <=> AMP + Diphosphate + L-Asparagine (R00483, EC 6.3.1.1). Catalysed by aspartate--ammonia ligase: asnA (BACI_c18010).
  L-Aspartate => L-Asparagine. ATP + L-Aspartate + L-Glutamine + H2O <=> AMP + Diphosphate + L-Asparagine + L-Glutamate (R00578, EC 6.3.5.4). Catalysed by asparagine synthase (glutamine-hydrolysing): asnO1 (BACI_c11910), asnO2 (BACI_c17520), asnB (BACI_c22060).
  L-Glutamate => L-Glutamine. ATP + L-Glutamate + Ammonia <=> ADP + Orthophosphate + L-Glutamine (R00253, EC 6.3.1.2). Catalysed by glutamine synthetase: glnA (BACI_c36540).
  L-Glutamine => L-Glutamate. 2 L-Glutamate + NADP+ <=> L-Glutamine + 2-Oxoglutarate + NADPH + H+ (R00114, EC 1.4.1.13). Catalysed by glutamate synthase (NADPH) large chain: gltB (BACI_c05210).
  Glycine <=> L-Serine. 5,10-Methylenetetrahydrofolate + Glycine + H2O <=> Tetrahydrofolate + L-Serine (R00945, EC 2.1.2.1). Catalysed by glycine hydroxymethyltransferase: glyA (BACI_c53100).
  L-Serine => Pyruvate. L-Serine <=> Pyruvate + Ammonia (R00220, EC 4.3.1.17, 4.3.1.19). Catalysed by L-serine dehydratase: sdhA1 (BACI_c41080), sdhB1 (BACI_c41090); threonine dehydratase: ilvA, tdcB.
  (S)-1-Pyrroline-5-carboxylate => L-Proline. L-Proline + NAD+ <=> (S)-1-Pyrroline-5-carboxylate + NADH + H+ (R01248, EC 1.5.1.2). Catalysed by pyrroline-5-carboxylate reductase: proC1, proC2, proC3, proC4.
  O-Phospho-L-serine => L-Cysteine. O-Phospho-L-serine + Hydrogen sulfide <=> L-Cysteine + Orthophosphate (R07274, EC 2.5.1.47). Catalysed by cysteine synthase: cysK1, cysK2.
  L-Phenylalanine => L-Tyrosine. Tetrahydrobiopterin + L-Phenylalanine + Oxygen <=> Dihydrobiopterin + L-Tyrosine + H2O (R01795, EC 1.14.16.1). Catalysed by phenylalanine-4-hydroxylase: pah (BACI_c43440).
  L-Histidinol => L-Histidine. L-Histidinol + 2 NAD+ + H2O <=> L-Histidine + 2 NADH + 2 H+ (R01158, EC 1.1.1.23). Catalysed by histidinol dehydrogenase: hisD.
  L-Leucine <=> 4-Methyl-2-oxopentanoate. L-Leucine + 2-Oxoglutarate <=> 4-Methyl-2-oxopentanoate + L-Glutamate (R01090, EC 2.6.1.42). Catalysed by branched-chain amino acid aminotransferase: ilvE1, ilvE2.

[Modules complete in this genome]
  Lysine biosynthesis, DAP aminotransferase pathway, aspartate => lysine (M00527)
  Valine/isoleucine biosynthesis, pyruvate => valine / 2-oxobutanoate => isoleucine (M00019)
  Cysteine biosynthesis, serine => cysteine (M00021)
  Shikimate pathway, phosphoenolpyruvate + erythrose-4P => chorismate (M00022)
  Tryptophan biosynthesis, chorismate => tryptophan (M00023)
  Histidine biosynthesis, PRPP => histidine (M00026)
  Ornithine biosynthesis, glutamate => ornithine (M00028)
  Citrate cycle, first carbon oxidation, oxaloacetate => 2-oxoglutarate (M00010)
  Glycolysis, core module involving three-carbon compounds (M00002)
  PRPP biosynthesis, ribose-5P => PRPP (M00005)
  Lysine biosynthesis, acetyl-DAP pathway, aspartate => lysine (M00525)
  Pentose phosphate pathway, non-oxidative phase, fructose-6P => ribose-5P (M00007)
  Proline biosynthesis, glutamate => proline (M00015)
  Methionine biosynthesis, aspartate => homoserine => methionine (M00017)
  Threonine biosynthesis, aspartate => homoserine => threonine (M00018)
  Isoleucine biosynthesis, threonine => 2-oxobutanoate => isoleucine (M00570)
  Leucine biosynthesis, 2-oxoisovalerate => 2-oxoisocaproate (M00432)
  Cysteine biosynthesis, methionine => cysteine (M00609)
  Arginine biosynthesis, ornithine => arginine (M00844)
